Organism: Saccharomyces cerevisiae
Category: Metabolite Pathway / Metabolic

## Summary
The biosynthesis of cardiolipin (CL) begins in the endoplasmic reticulum. Glycerone phosphate interacts with an NADPH resulting in the release of NADP and glycerol 3-phosphate. Glycerol 3-phosphate reacts with glycerol-3-phosphate O-acyltransferase resulting in the release of 1-acyl-sn-glycerol 3-phosphate (lysophosphatidic acid or LysoPA). The resulting compound reacts with an acyl-CoA via lysophosphatidate acyltransferase, resulting in the release of a phosphatidic acid (PA or 1,2-diacyl-sn-glycerol 3-phosphate). Phosphatidic acid is transported to the mitochondrial outer membrane. Once in, it gets transported into the mitochondrial inner membrane. The phosphatidic acid reacts with cytidine triphosphate through a phosphatidate cytidyltransferase resulting in the release of a CDP-diacylglycerol (CDP-DG). The resulting compound reacts with a glycerol 3-phosphate through a CDP-diacylglycerol-glycerol-3-phosphate 3-phosphatidyltransferase resulting in the release of cytidine monophosphate and phosphatidylglycerophosphate (PGP). PGP reacts with phosphatidylglycerophosphatase GEP4 resulting in the release of phosphatidylglycerol (PG). PG reacts with a CDP-DG through a cardiolipin synthase resulting in the release of CL and cytidine monophosphate. Cardiolipin remodelling begins with the removal of an acyl chain to form 1-monolysocardiolipin (1-MLCL) via the lipase Cld1p. This is followed by the enzyme Taz1p transferring an acyl chain from a phospholipid (e.g. phosphatidylcholine) to reform cardiolipin.

## Reactions and transport
1. Hydrogen Ion + Glycerone phosphate + NADPH => NADP + Glycerol 3-phosphate
2. (2E)-Hexadecenoyl-CoA + Glycerol 3-phosphate => Coenzyme A + 1-palmitoylglycerol 3-phosphate; enzyme: Glycerol-3-phosphate O-acyltransferase (GPT2, SCT1)
3. Palmityl-CoA + 1-palmitoylglycerol 3-phosphate => Coenzyme A + PA(10:0/15:1(11Z)); enzyme: oleoyl-CoA: lysophosphatidate acyltransferase (LOA1, ALE1, TGL4, SLC1, TGL5)
4. Transport: PA(10:0/15:1(11Z)) [Mitochondrial Outer Membrane] => PA(10:0/15:1(11Z)) [Inner Membrane]; transporter: Ups1/Mdm35p heterodimer (UPS1, MDM35)
5. Transport: PA(10:0/15:1(11Z)) [Endoplasmic Reticulum] => PA(10:0/15:1(11Z)) [Mitochondrial Outer Membrane]; transporter: ERMES COMPLEX (MMM1, MDM12, MDM10, MDM34)
6. Cytidine triphosphate + Hydrogen Ion + PA(10:0/15:1(11Z)) => Pyrophosphate + CDP-DG(10:0/15:1(11Z)); enzyme: Phosphatidate cytidylyltransferase (CDS1, TAM41); EC 2.7.7.41
7. Glycerol 3-phosphate + CDP-DG(10:0/15:1(11Z)) => Cytidine monophosphate + PGP(16:0/16:0) + Hydrogen Ion; enzyme: CDP-diacylglycerol--glycerol-3-phosphate 3-phosphatidyltransferase (PGS1); EC 2.7.8.5
8. Water + PGP(16:0/16:0) => PG(16:0/16:0) + Phosphate; enzyme: Phosphatidylglycerophosphatase GEP4, mitochondrial (GEP4); EC 3.1.3.27
9. PG(16:0/16:0) + CDP-DG(18:1(9Z)/23:1(9Z)) => Cytidine monophosphate + Hydrogen Ion + CL(10:0/15:1(11Z)/18:1(9Z)/23:1(9Z)); enzyme: Cardiolipin synthase (CMP-forming) (CRD1); EC 2.7.8.41
10. CL(10:0/15:1(11Z)/18:1(9Z)/23:1(9Z)) => CL(10:0/15:1(11Z)/18:1(9Z)/23:1(9Z)) (the change is not specified)
11. CL(10:0/15:1(11Z)/18:1(9Z)/23:1(9Z)) => 1-MLCL(0:0/16:0/16:0/16:0); enzyme: lipase Cldp1 (CENPK1137D_3078)
12. 1-MLCL(0:0/16:0/16:0/16:0) => 2-MLCL(16:0/16:0/16:0/0:0)
13. 2-MLCL(16:0/16:0/16:0/0:0) => 2-MLCL(16:0/16:0/16:0/0:0) (the change is not specified)
14. 2-MLCL(16:0/16:0/16:0/0:0) => CL(10:0/15:1(11Z)/18:1(9Z)/23:1(9Z)); enzyme: transacylase Taz1p (CENPK1137D_1833)

## Proteins
Glycerol-3-phosphate O-acyltransferase 2 (GPT2, P36148); Glycerol-3-phosphate O-acyltransferase 1 (SCT1, P32784); acyl-CoA:lyso-phospholipid acyltransferase (ALE1, Q08548); Probable 1-acyl-sn-glycerol-3-phosphate acyltransferase (SLC1, P33333); Lipase 4 (TGL4, P36165); Lysophosphatidic acid:oleoyl-CoA acyltransferase 1 (LOA1, Q06508); Lipase 5 (TGL5, Q12043); CDP-diacylglycerol--glycerol-3-phosphate 3-phosphatidyltransferase (PGS1, P25578); Phosphatidate cytidylyltransferase, mitochondrial (TAM41, P53230); Phosphatidylglycerophosphatase GEP4, mitochondrial (GEP4, P38812); Protein UPS1, mitochondrial (UPS1, Q05776); Mitochondrial distribution and morphology protein 34 (MDM34, P53083); Phosphatidate cytidylyltransferase (CDS1, P38221); Mitochondrial distribution and morphology protein 35 (MDM35, O60200); Maintenance of mitochondrial morphology protein 1 (MMM1, P41800); Mitochondrial distribution and morphology protein 10 (MDM10, P18409); Mitochondrial distribution and morphology protein 12 (MDM12, Q92328); Cardiolipin synthase (CMP-forming) (CRD1, Q07560); lipase Cldp1 (CENPK1137D_3078, N1P9W4); transacylase Taz1p (CENPK1137D_1833, N1NWI7)

## Metabolites
(2E)-Hexadecenoyl-CoA; 1-MLCL(0:0/16:0/16:0/16:0); 1-palmitoylglycerol 3-phosphate; 2-MLCL(16:0/16:0/16:0/0:0); CDP-DG(10:0/15:1(11Z)); CDP-DG(18:1(9Z)/23:1(9Z)); CL(10:0/15:1(11Z)/18:1(9Z)/23:1(9Z)); Coenzyme A; Cytidine monophosphate; Cytidine triphosphate; Glycerol 3-phosphate; Glycerone phosphate; Hydrogen Ion; NADP; NADPH; PA(10:0/15:1(11Z)); PG(16:0/16:0); PGP(16:0/16:0); Palmityl-CoA; Phosphate; Pyrophosphate; Water

## References
PMID 8196651, PMID 7961476, PMID 15210723, PMID 7476212, PMID 8789261, PMID 9169874, PMID 11544256, PMID 8196765, PMID 24374639, PMID 7608137, PMID 1332308, PMID 8972579, PMID 8203164

Pathway: Cardiolipin Biosynthesis CL(10:0/15:1(11Z)/18:1(9Z)/23:1(9Z)) (SMP0004181, PW004979)